Terpenoid backbone biosynthesis in Ligilactobacillus salivarius
Subsystem of Lactobacillus salivarius strain KLF005 (Tjmoutinho/Lactobacillus), a genome-scale metabolic model of Ligilactobacillus salivarius. It holds 8 reactions and 8 genes.
The model file names no subsystems; reactions are grouped by the subsystem or pathway that their identifiers have in BiGG, VMH, KEGG or MetaCyc, so a group may be only a fragment of its pathway.

1. ATP:(R)-mevalonate 5-phosphotransferase, EC 2.7.1.36
   ATP + Mevalonic acid <=> ADP + H+ + 5-phosphomevalonate  (cytosol)
   Genes: 1624__SBML_DOTYSBML_DOT__peg_._449 or 1624__SBML_DOTYSBML_DOT__peg_._745

2. ATP:(R)-5-phosphomevalonate phosphotransferase, EC 2.7.4.2
   ATP + H+ + 5-phosphomevalonate <=> ADP + 5-diphosphomevalonate  (cytosol)
   Genes: 1624__SBML_DOTYSBML_DOT__peg_._451

3. ATP:(R)-5-diphosphomevalonate carboxy-lyase (adding ATP; isopentenyl-diphosphate-forming), EC 4.1.1.33
   ATP + 5-diphosphomevalonate => ADP + Phosphate + CO2 + Isopentenyldiphosphate  (cytosol)
   Genes: 1624__SBML_DOTYSBML_DOT__peg_._450

4. Isopentenyl-diphosphate delta3-delta2-isomerase, EC 5.3.3.2
   Isopentenyldiphosphate <=> DMAPP  (cytosol)
   Genes: 1624__SBML_DOTYSBML_DOT__peg_._452

5. Dimethylallyl-diphosphate:isopentenyl-diphosphate, EC 2.5.1.1
   Isopentenyldiphosphate + DMAPP => PPi + H+ + Geranyldiphosphate  (cytosol)
   Genes: 1624__SBML_DOTYSBML_DOT__peg_._777

6. Geranyl-diphosphate:isopentenyl-diphosphate geranyltrans-transferase, EC 2.5.1.10
   Isopentenyldiphosphate + Geranyldiphosphate => PPi + H+ + Farnesyldiphosphate  (cytosol)
   Genes: 1624__SBML_DOTYSBML_DOT__peg_._777 or 1624__SBML_DOTYSBML_DOT__peg_._777

7. Undecaprenyl diphosphate synthase, EC 2.5.1.31
   8 Isopentenyldiphosphate + Farnesyldiphosphate <=> 8 PPi + 8 H+ + Bactoprenyl diphosphate  (cytosol)
   Genes: 1624__SBML_DOTYSBML_DOT__peg_._265

8. (R)-Mevalonate:NAD+ oxidoreductase (CoA-acetylating), EC 1.1.1.88
   2 NAD + CoA + Mevalonic acid <=> 2 NADH + 2 H+ + HMG-CoA  (cytosol)
   Genes: 1624__SBML_DOTYSBML_DOT__peg_._1510